Nucleotide metabolism in Homo sapiens
Subsystem of blankName (saracardoso/Metabolic_Models), a genome-scale metabolic model of Homo sapiens. It holds 118 reactions and 159 genes.

- dUDP + H2O → dUMP + H+ + Pi in the cytosol. MAR03965 (EC 3.6.1.23), encoded by DUT.
- ADP + dUDP ⇌ ATP + dUMP in the cytosol. MAR03968 (EC 2.7.4.9), encoded by DTYMK.
- ATP + H2O → AMP + H+ + PPi in the mitochondria. MAR03966 (EC 3.6.1.19), encoded by ITPA. Closed in the default model.
- CDP + GDP ⇌ CMP + GTP in the cytosol. MAR03967 (EC 2.7.4.14), encoded by CMPK1.
- ADP + H2O → AMP + H+ + Pi in the extracellular. MAR03999 (EC 3.6.1.5), encoded by ENTPD1 or ENTPD3 or ENTPD8. PMID 11278936. Closed in the default model.
- ADP + CDP ⇌ ATP + CMP in the cytosol. MAR04024 (EC 2.7.4.14, 2.7.4.25), encoded by CMPK1. PMID 10462544, 11912132, 132087, 7581800, 8867780.
- ADP + CDP → ATP + CMP in the mitochondria. MAR04026 (EC 2.7.4.14), encoded by CMPK2. PMID 10462544, 11912132, 132087, 7581800, 8867780. Closed in the default model.
- ATP + thymidine → ADP + dTMP + H+ in the cytosol. MAR04054 (EC 2.7.1.21), encoded by TK1. PMID 1063125, 14519855, 3457791. Closed in the default model.
- H2O + UTP → H+ + Pi + UDP in the extracellular. MAR04061 (EC 3.6.1.39, 3.6.1.5), encoded by ENTPD1 or ENTPD3 or ENTPD8. PMID 15652174, 16752921, 17095758.
- adenosine + ATP → ADP + AMP + H+ in the mitochondria. MAR04083, encoded by ADK or DCK. Closed in the default model.
- GTP + H2O → GDP + H+ + Pi in the extracellular. MAR04136 (EC 3.6.5.1, 3.6.5.2, 3.6.5.3, 3.6.5.4, 3.6.5.5, 3.6.5.6), encoded by ENTPD2 or DNM2 or DNM1L or EEF1A2 or DNM1 or ENTPD1 or EFL1 or EEF1A1 or GFM2 or EEF2 or ENTPD3 or GFM1 or CANT1 or TUFM or ENTPD5 or ENTPD8 or ENTPD4 or ENTPD6 or DNM3. PMID 15652174, 16752921, 17095758.
- ATP + cytidine → ADP + CMP + H+ in the cytosol. MAR04180 (EC 2.7.1.48), encoded by UCK1 or UCK2 or UCKL1. PMID 132087, 64250. Closed in the default model.
- ATP + H+ + sulfate → adenylyl sulfate + PPi in the cytosol. MAR04185 (EC 2.7.7.4), encoded by PAPSS1 or PAPSS2. PMID 10679223. Closed in the default model.
- adenylyl sulfate + ATP → ADP + H+ + PAPS in the cytosol. MAR04186 (EC 2.7.1.25), encoded by PAPSS1 or PAPSS2. PMID 10679223, 11931637. Closed in the default model.
- H2O + IDP → H+ + IMP + Pi in the extracellular. MAR04342 (EC 3.6.1.5, 3.6.1.6), encoded by ENTPD2 or ENTPD1 or ENTPD3 or CANT1 or ENTPD5 or ENTPD8 or ENTPD4 or ENTPD6. PMID 15652174, 16752921, 17095758. Closed in the default model.
- 5,6-Dihydrouracil + NAD+ ⇌ H+ + NADH + uracil in the cytosol. MAR04344 (EC 1.3.1.1), no gene assigned. PMID 1260500.
- 2-deoxy-D-ribose-1-phosphate + uracil ⇌ deoxyuridine + Pi in the cytosol. MAR04680 (EC 2.4.2.3), encoded by UPP2 or UPP1. PMID 14038100, 14156740, 6198074, 7838140.
- ATP + deoxyuridine → ADP + dUMP + H+ in the cytosol. MAR04641 (EC 2.7.1.21), encoded by TK1. PMID 1063125, 16630572, 3457791. Closed in the default model.
- ATP + thymidine → ADP + dTMP + H+ in the mitochondria. MAR04483 (EC 2.7.1.21), encoded by TK2. PMID 1063125, 14519855, 3457791. Closed in the default model.
- dCDP + H2O → dCMP + H+ + Pi in the cytosol. MAR04516 (EC 3.6.1.12), encoded by DCTPP1. PMID 6121703.
- dCMP + H2O → dUMP + NH3 in the cytosol. MAR04507 (EC 3.5.4.12), encoded by DCTD. PMID 8448179. Closed in the default model.
- dCDP + dGDP ⇌ dCMP + dGTP in the cytosol. MAR08450 (EC 2.7.4.14), encoded by CMPK1.
- 2 dCDP ⇌ dCMP + dCTP in the cytosol. MAR08452 (EC 2.7.4.14), encoded by CMPK1.
- dADP + dCDP ⇌ dATP + dCMP in the cytosol. MAR08454 (EC 2.7.4.14), encoded by CMPK1.
- 0.3 dATP + 0.2 dCTP + 0.2 dGTP + 0.3 dTTP → DNA + PPi in the cytosol. MAR07160 (EC 2.7.7.7), encoded by (POLE4 and POLE3) or (POLD1 and POLD3 and POLD2 and POLD4) or (POLA2 and POLA1) or (POLA2 and POLD1 and POLD3 and POLE2 and POLA1 and POLD2 and POLE4 and POLE3 and POLD4 and POLE) or REV3L or POLQ or POLB or POLI or RFC5 or TENT4A or POLK or POLM or POLN or MYBBP1A or POLG or POLL or POLH or POLG2.
- DNA + H2O → 0.3 dAMP + 0.2 dCMP + 0.2 dGMP + 0.3 dTMP + H+ in the cytosol. MAR07163 (EC 3.1.11.2), encoded by (RAD1 and RAD9A) or ATRIP or TREX2 or TREX1. Closed in the default model.
- dCDP + UDP ⇌ dCMP + UTP in the cytosol. MAR08456 (EC 2.7.4.14), encoded by CMPK1.
- CDP + dCDP ⇌ CTP + dCMP in the cytosol. MAR08463 (EC 2.7.4.14), encoded by CMPK1.
- 0.18 ATP + 0.3 CTP + 0.34 GTP + 0.18 UTP → PPi + RNA in the cytosol. MAR07161 (EC 2.7.7.6, 2.7.7.19, 2.7.7.52), encoded by (POLR3G or POLR3GL) and (PAPOLA or PAPOLG or TENT2 or PAPOLB) and (TUT7 or TUT4 or TUT1) and POLR2J and POLR3B and POLR2B and POLR3E and POLR1H and POLR1A and POLR2E and POLRMT and POLR2F and POLR3H and POLR2C and POLR2I and MTPAP and POLR1B and POLR3F and POLR1E and POLR2D and POLR2K and POLR3A and POLR3K and POLR2H and POLR2G and POLR3D and POLR1C and POLR2L and POLR2A and POLR3C and POLR1D.
- H2O + RNA → 0.18 AMP + 0.3 CMP + 0.34 GMP + H+ + 0.18 UMP in the cytosol. MAR07164 (EC 3.1.11.2), encoded by (RAD1 and RAD9A) or ATRIP or TREX2 or TREX1. Closed in the default model.
- CDP + UDP ⇌ CTP + UMP in the cytosol. MAR07863 (EC 2.7.4.14), encoded by CMPK1.
- 2 CDP ⇌ CMP + CTP in the cytosol. MAR08465 (EC 2.7.4.14), encoded by CMPK1.
- 2 UDP ⇌ UMP + UTP in the cytosol. MAR07865 (EC 2.7.4.14), encoded by CMPK1.
- GDP + UDP ⇌ GTP + UMP in the cytosol. MAR07867 (EC 2.7.4.14), encoded by CMPK1.
- dADP + UDP ⇌ dATP + UMP in the cytosol. MAR07869 (EC 2.7.4.14), encoded by CMPK1.
- CDP + dADP ⇌ CMP + dATP in the cytosol. MAR08469 (EC 2.7.4.14), encoded by CMPK1.
- dCDP + UDP ⇌ dCTP + UMP in the cytosol. MAR07871 (EC 2.7.4.14), encoded by CMPK1.
- CDP + dCDP ⇌ CMP + dCTP in the cytosol. MAR08471 (EC 2.7.4.14), encoded by CMPK1.
- dGDP + UDP ⇌ dGTP + UMP in the cytosol. MAR07873 (EC 2.7.4.14), encoded by CMPK1.
- CDP + dGDP ⇌ CMP + dGTP in the cytosol. MAR08448 (EC 2.7.4.14), encoded by CMPK1.
- CDP + UDP ⇌ CMP + UTP in the cytosol. MAR08467 (EC 2.7.4.14), encoded by CMPK1.
- ATP + deoxyguanosine → ADP + dGMP + H+ in the mitochondria. MAR04601 (EC 2.7.1.113), encoded by DGUOK. PMID 15748706.
- dADP + dGDP ⇌ dATP + dGMP in the mitochondria. MAR08481, no gene assigned.
- ATP + deoxyadenosine → ADP + dAMP + H+ in the cytosol. MAR04633 (EC 2.7.1.76), encoded by ADA. PMID 11812127, 202960. Closed in the default model.
- 10-formyl-THF + GAR → H+ + N-formyl-GAR + THF in the cytosol. MAR04806 (EC 2.1.2.2), encoded by GART. PMID 11381136, 4084560, 9265631.
- guanosine + H2O → NH3 + xanthosine in the cytosol. MAR05394 (EC 3.5.4.15), no gene assigned. PMID 10348987, 14725335. Closed in the default model.
- 0.18 ADP + 0.3 CDP + 0.34 GDP + 0.18 UDP → Pi + RNA in the cytosol. MAR07162 (EC 2.7.7.8), encoded by (POLR3G or POLR3GL) and (PAPOLA or PAPOLG or TENT2 or PAPOLB) and (TUT7 or TUT4 or TUT1) and POLR2J and POLR3B and POLR2B and POLR3E and POLR1H and POLR1A and POLR2E and POLRMT and POLR2F and POLR3H and POLR2C and POLR2I and MTPAP and POLR1B and POLR3F and POLR1E and POLR2D and POLR2K and POLR3A and POLR3K and POLR2H and POLR2G and POLR3D and POLR1C and POLR2L and POLR2A and POLR3C and POLR1D. Closed in the default model.
- AMP + H2O → adenosine + Pi in the lysosome. MAR07713 (EC 3.1.3.5), encoded by NT5C2 or NT5C1A or NT5C3A or NT5C or NT5E or NT5C3B or NT5C1B or NT5M or NT5C1B-RDH14. Closed in the default model.
- H2O + UMP → Pi + uridine in the lysosome. MAR07716 (EC 3.1.3.5), encoded by NT5C2 or NT5C1A or NT5C3A or NT5C or NT5E or NT5C3B or NT5C1B or NT5M or NT5C1B-RDH14. Closed in the default model.
- CMP + H2O → cytidine + Pi in the lysosome. MAR07721 (EC 3.1.3.5), encoded by NT5C2 or NT5C1A or NT5C3A or NT5C or NT5E or NT5C3B or NT5C1B or NT5M or NT5C1B-RDH14. Closed in the default model.
- dTMP + H2O → Pi + thymidine in the lysosome. MAR07725 (EC 3.1.3.-), encoded by NT5C2 or NT5C1A or NT5C3A or NT5C or NT5E or NT5C3B or NT5C1B or NT5M or NT5C1B-RDH14. Closed in the default model.
- GMP + H2O → guanosine + Pi in the lysosome. MAR07728 (EC 3.1.3.5), encoded by NT5C2 or NT5C1A or NT5C3A or NT5C or NT5E or NT5C3B or NT5C1B or NT5M or NT5C1B-RDH14. Closed in the default model.
- ADP + GDP ⇌ AMP + GTP in the cytosol. MAR07800 (EC 2.7.4.3), encoded by AK5.
- ADP + GDP → AMP + GTP in the mitochondria. MAR07801 (EC 2.7.4.10), encoded by AK3. Closed in the default model.
- 2 dADP → dAMP + dATP in the cytosol. MAR07802 (EC 2.7.4.3), encoded by AK5. Closed in the default model.
- 2 UDP ⇌ UMP + UTP in the nucleus. MAR07866 (EC 2.7.4.14), encoded by CMPK1.
- CDP + UDP ⇌ CTP + UMP in the nucleus. MAR07864 (EC 2.7.4.14), encoded by CMPK1.
- ADP + CTP → ATP + CDP in the nucleus. MAR07885 (EC 2.7.4.6), encoded by NME1-NME2 or NME1 or NME2. Closed in the default model.
- CDP + dGDP ⇌ CMP + dGTP in the nucleus. MAR08449 (EC 2.7.4.14), encoded by CMPK1.
- dGDP + UDP ⇌ dGTP + UMP in the nucleus. MAR07874 (EC 2.7.4.14), encoded by CMPK1.
- ADP + dGTP → ATP + dGDP in the nucleus. MAR07888 (EC 2.7.4.6), encoded by NME1-NME2 or NME1 or NME2. Closed in the default model.
- dCDP + dGDP ⇌ dCMP + dGTP in the nucleus. MAR08451 (EC 2.7.4.14), encoded by CMPK1.
- 2 dCDP ⇌ dCMP + dCTP in the nucleus. MAR08453 (EC 2.7.4.14), encoded by CMPK1.
- dADP + dCDP ⇌ dATP + dCMP in the nucleus. MAR08455 (EC 2.7.4.14), encoded by CMPK1.
- dADP + UDP ⇌ dATP + UMP in the nucleus. MAR07870 (EC 2.7.4.14), encoded by CMPK1.
- ADP + dATP → ATP + dADP in the nucleus. MAR07892 (EC 2.7.4.6), encoded by NME1-NME2 or NME1 or NME2. Closed in the default model.
- CDP + dADP ⇌ CMP + dATP in the nucleus. MAR08470 (EC 2.7.4.14), encoded by CMPK1.
- GDP + UDP ⇌ GTP + UMP in the nucleus. MAR07868 (EC 2.7.4.14), encoded by CMPK1.
- dCDP + UDP ⇌ dCTP + UMP in the nucleus. MAR07872 (EC 2.7.4.14), encoded by CMPK1.
- ADP + dCTP → ATP + dCDP in the nucleus. MAR07891 (EC 2.7.4.6), encoded by NME1-NME2 or NME1 or NME2. Closed in the default model.
- dCDP + UDP ⇌ dCMP + UTP in the nucleus. MAR08457 (EC 2.7.4.14), encoded by CMPK1.
- ADP + dCDP ⇌ ATP + dCMP in the nucleus. MAR08459 (EC 2.7.4.14), encoded by CMPK1.
- CDP + dCDP ⇌ CTP + dCMP in the nucleus. MAR08460 (EC 2.7.4.14), encoded by CMPK1.
- 2 CDP ⇌ CMP + CTP in the nucleus. MAR08466 (EC 2.7.4.14), encoded by CMPK1.
- dCDP + GDP ⇌ dCMP + GTP in the nucleus. MAR08462 (EC 2.7.4.14), encoded by CMPK1.
- ADP + dCMP + H+ ⇌ ATP + deoxycytidine in the nucleus. MAR08478 (EC 2.7.1.74), encoded by DCK.
- deoxycytidine + H2O → deoxyuridine + NH3 in the nucleus. MAR08480 (EC 3.5.4.5), encoded by AICDA. Closed in the default model.
- dCMP + H+ + UDP → deoxycytidine + UTP in the nucleus. MAR08479 (EC 2.7.1.74), encoded by DCK. Closed in the default model.
- ADP + UTP → ATP + UDP in the nucleus. MAR07884 (EC 2.7.4.6), encoded by NME1-NME2 or NME1 or NME2. Closed in the default model.
- CDP + UDP ⇌ CMP + UTP in the nucleus. MAR08468 (EC 2.7.4.14), encoded by CMPK1.
- CDP + dCDP ⇌ CMP + dCTP in the nucleus. MAR08472 (EC 2.7.4.14), encoded by CMPK1.
- ADP + UDP ⇌ ATP + UMP in the nucleus. MAR07876 (EC 2.7.4.14), encoded by CMPK1.
- ADP + CDP ⇌ ATP + CMP in the nucleus. MAR08458 (EC 2.7.4.14), encoded by CMPK1.
- CDP + GDP ⇌ CMP + GTP in the nucleus. MAR08464 (EC 2.7.4.14), encoded by CMPK1.
- ADP + UDP → ATP + UMP in the mitochondria. MAR07875 (EC 2.7.4.14), encoded by CMPK2. Closed in the default model.
- H2O + UMP → Pi + uridine in the mitochondria. MAR07717, encoded by NT5C2 or NT5C1A or NT5C3A or NT5C or NT5E or NT5C3B or NT5C1B or NT5M or NT5C1B-RDH14. Closed in the default model.
- ADP + dITP → ATP + dIDP in the cytosol. MAR07878 (EC 2.7.4.6), encoded by NME1-NME2 or NME3 or NME4 or NME5 or NME7 or NME6 or NME1 or NME2. Closed in the default model.
- dITP + H2O → dIMP + H+ + PPi in the cytosol. MAR07879 (EC 3.6.1.19), encoded by ITPA. Closed in the default model.
- dIMP + H2O → deoxyinosine + Pi in the cytosol. MAR07880 (EC 3.1.3.-), encoded by NT5C. Closed in the default model.
- ADP + dITP → ATP + dIDP in the nucleus. MAR07881 (EC 2.7.4.6), encoded by NME1-NME2 or NME1 or NME2. Closed in the default model.
- ADP + GTP → ATP + GDP in the nucleus. MAR07882 (EC 2.7.4.6), encoded by NME1-NME2 or NME1 or NME2. Closed in the default model.
- ADP + UTP → ATP + UDP in the mitochondria. MAR07883 (EC 2.7.4.6), encoded by NME1-NME2 or NME3 or NME4 or NME5 or NME7 or AK9 or NME6 or NME1 or NME2. Closed in the default model.
- ADP + dTTP → ATP + dTDP in the mitochondria. MAR07886 (EC 2.7.4.6), encoded by NME1-NME2 or NME3 or NME4 or NME5 or NME7 or AK9 or NME6 or NME1 or NME2. Closed in the default model.
- ADP + dTTP → ATP + dTDP in the nucleus. MAR07887 (EC 2.7.4.6), encoded by NME1-NME2 or NME1 or NME2. Closed in the default model.
- ADP + dUTP → ATP + dUDP in the nucleus. MAR07889 (EC 2.7.4.6), encoded by NME1-NME2 or NME1 or NME2. Closed in the default model.
- ADP + dCTP → ATP + dCDP in the mitochondria. MAR07890 (EC 2.7.4.6), encoded by NME1-NME2 or NME3 or NME4 or NME5 or NME7 or AK9 or NME6 or NME1 or NME2. Closed in the default model.
- ADP + ITP → ATP + IDP in the nucleus. MAR07893 (EC 2.7.4.6), encoded by NME1-NME2 or NME1 or NME2. Closed in the default model.
- cGMP + H2O → GMP + H+ in the nucleus. MAR08083 (EC 3.1.4.35), encoded by PDE4A or PDE8A or PDE6C or PDE4C or PDE10A or PDE8B or PDE4D or PDE1A or PDE1B or PDE11A or PDE6A or PDE6B or IL18BP or PDE5A or PDE6H or PDE3B or PDE1C or PDE6D or PDE9A or PDE7B or PDE3A or PDE4B or PDE6G or PDE2A or PDE7A. Closed in the default model.
- cGMP + H2O → GMP + H+ in the Golgi apparatus. MAR08085 (EC 3.1.4.17), encoded by PDE4A or PDE8A or PDE6C or PDE4C or PDE10A or PDE8B or PDE4D or PDE1A or PDE1B or PDE11A or PDE6A or PDE6B or IL18BP or PDE5A or PDE6H or PDE3B or PDE1C or PDE6D or PDE9A or PDE7B or PDE3A or PDE4B or PDE6G or PDE2A or PDE7A. Closed in the default model.
- cAMP + H2O → AMP + H+ in the Golgi apparatus. MAR08087 (EC 3.1.4.17), encoded by PDE4A or PDE8A or PDE6C or PDE4C or PDE10A or PDE8B or PDE4D or PDE1A or PDE1B or PDE11A or PDE6A or PDE6B or IL18BP or PDE5A or PDE6H or PDE3B or PDE1C or PDE6D or PDE9A or PDE7B or PDE3A or PDE4B or PDE6G or PDE2A or PDE7A. Closed in the default model.
- ADP-glucose + H2O → AMP + glucose-1-phosphate + 2 H+ in the cytosol. MAR08443 (EC 3.6.1.13), encoded by NUDT5 or ADPRM or NUDT9. Closed in the default model.
- ADP-mannose + H2O → AMP + 2 H+ + mannose-1-phosphate in the cytosol. MAR08444 (EC 3.6.1.13), encoded by NUDT5 or ADPRM or NUDT9. Closed in the default model.
- ATP + cytidine → ADP + CMP + H+ in the mitochondria. MAR08445, encoded by UCK1 or UCK2 or UCKL1. Closed in the default model.
- cytidine + H2O → NH3 + uridine in the nucleus. MAR08446 (EC 3.5.4.5), encoded by AICDA. Closed in the default model.
- dCDP + GDP → dCMP + GTP in the cytosol. MAR08461 (EC 2.7.4.3), encoded by AK5. Closed in the default model.
- deoxyadenosine + H2O → deoxyinosine + NH3 in the extracellular. MAR08473 (EC 3.5.4.4), encoded by ADA. Closed in the default model.
- ATP + 2 H2O → AMP + 2 H+ + 2 Pi in the extracellular. MAR08474 (EC 3.6.1.5, 3.6.1.6, 3.6.1.42), encoded by ENTPD2 or ENTPD1 or ENTPD3 or CANT1 or ENTPD5 or ENTPD8 or ENTPD4 or ENTPD6. Closed in the default model.
- ADP + dCMP + H+ → ATP + deoxycytidine in the mitochondria. MAR08477, encoded by DCK. Closed in the default model.
- H+ + NADPH + oxidized thioredoxin → NADP+ + thioredoxin in the mitochondria. MAR08482 (EC 1.8.1.9), encoded by TXNRD2 or TXNRD3 or TXNRD1. Closed in the default model.
- dUTP + H2O → dUMP + H+ + PPi in the nucleus. MAR08483 (EC 3.6.1.23), encoded by DUT.
- H2O + UDP → H+ + Pi + UMP in the Golgi apparatus. MAR08485 (EC 3.6.1.6), encoded by CANT1 or ENTPD4 or ENTPD6.
- adenosine + Pi ⇌ adenine + ribose-1-phosphate in the cytosol. MAR08486 (EC 2.4.2.1), encoded by PNP.
- H2O + UMP → Pi + uridine in the extracellular. MAR08487 (EC 3.1.3.5), encoded by NT5C3A or NT5E. Closed in the default model.
- H2O + XTP → H+ + PPi + xanthosine-5-phosphate in the cytosol. MAR08488 (EC 3.6.1.19), encoded by ITPA. Closed in the default model.
- H2O + ITP → H+ + IMP + PPi in the cytosol. MAR08489 (EC 3.6.1.19), encoded by ITPA. Closed in the default model.
- ATP + dUMP → ADP + dUDP in the mitochondria. MAR04640 (EC 2.7.4.4, 2.7.4.9), encoded by DTYMK. PMID 13363863, 13363863. Closed in the default model.
- ATP + deoxyuridine → ADP + dUMP + H+ in the mitochondria. MAR06625 (EC 2.7.1.21), encoded by TK2. Closed in the default model.
- dUMP + H2O → deoxyuridine + Pi in the mitochondria. MAR06626 (EC 3.1.3.-), encoded by NT5C or NT5M. Closed in the default model.

Genes: DUT, ITPA, CMPK1, DTYMK, ENTPD1, ENTPD3, ENTPD8, CMPK2, TK1, ADK, DCK, ENTPD2, DNM2, DNM1L, EEF1A2, DNM1, EFL1, EEF1A1, GFM2, EEF2, GFM1, CANT1, TUFM, ENTPD5, ENTPD4, ENTPD6, DNM3, UCK1, UCK2, UCKL1, PAPSS1, PAPSS2, TK2, DCTD, DCTPP1, DGUOK, ADA, UPP2, UPP1, GART, NT5C, NT5M, POLE4, POLE3, POLD1, POLD3, POLD2, POLD4, POLA2, POLA1, POLE2, POLE, REV3L, POLQ, POLB, POLI, RFC5, TENT4A, POLK, POLM, POLN, MYBBP1A, POLG, POLL, POLH, POLG2, POLR3G, POLR3GL, PAPOLA, PAPOLG, TENT2, PAPOLB, TUT7, TUT4, TUT1, POLR2J, POLR3B, POLR2B, POLR3E, POLR1H, POLR1A, POLR2E, POLRMT, POLR2F, POLR3H, POLR2C, POLR2I, MTPAP, POLR1B, POLR3F, POLR1E, POLR2D, POLR2K, POLR3A, POLR3K, POLR2H, POLR2G, POLR3D, POLR1C, POLR2L, POLR2A, POLR3C, POLR1D, RAD1, RAD9A, ATRIP, TREX2, TREX1, NT5C2, NT5C1A, NT5C3A, NT5E, NT5C3B, NT5C1B, NT5C1B-RDH14, AK5, AK3, NME1-NME2, NME3, NME4, NME5, NME7, NME6, NME1, NME2, AK9, PDE4A, PDE8A, PDE6C, PDE4C, PDE10A, PDE8B, PDE4D, PDE1A, PDE1B, PDE11A, PDE6A, PDE6B, IL18BP, PDE5A, PDE6H, PDE3B, PDE1C, PDE6D, PDE9A, PDE7B, PDE3A, PDE4B, PDE6G, PDE2A, PDE7A, NUDT5, ADPRM, NUDT9, AICDA, TXNRD2, TXNRD3, TXNRD1, PNP